EMBL GEMs Dechlorosoma suillum PS: Glycine, serine, alanine, and threonine metabolism
Organism: Dechlorosoma suillum PS
3 reactions and 2 genes.
The model file names no subsystems; reactions are grouped by the subsystem or pathway that their identifiers have in BiGG, VMH, KEGG or MetaCyc, so a group may be only a fragment of its pathway.

reaction | equation | compartment | EC | gene rule | PMID
HSDx | L-Homoserine + NAD+ ⇌ L-Aspartate 4-semialdehyde + H+ + NADH | cytosol | 1.1.1.3 | WP_014237923.1 | -
THRA2i: L-allo-Threonine Aldolase | L-Allo-threonine → Acetaldehyde + Glycine | cytosol | 4.1.2.5 | WP_014236366.1 | -
THRAi: Threonine aldolase | L-Threonine → Acetaldehyde + Glycine | cytosol | 4.1.2.5 | WP_014236366.1 | -